One subsystem of iJO1366 (dn8-bit/Muacc), a genome-scale metabolic model of Escherichia coli str. K-12 substr. MG1655: 23 reactions and 24 genes.

1. phospho-L-tyrosine phosphatase (periplasmic)
   H2O + Phosphotyrosine -> L-Tyrosine + Phosphate  (periplasm)
   Genes: aphA [b4055]

2. Quinate dehydrogenase, EC 1.1.1.24, 1.1.1.282
   NAD+ + Quinate <-> 3-Dehydroquinate + 2 H+ + NADH  (cytoplasm)
   Genes: ydiB [b1692]

3. 3-dehydroquinate dehydratase, irreversible, EC 4.2.1.10
   3-Dehydroquinate -> 3-Dehydroshikimate + H2O  (cytoplasm)
   Genes: aroD [b1693]

4. shikimate dehydrogenase, EC 1.1.1.25
   H+ + NADPH + 3-Dehydroshikimate <-> NADP+ + Shikimate  (cytoplasm)
   Genes: ydiB [b1692] or aroE [b3281]

5. shikimate kinase, EC 2.7.1.71
   Shikimate + ATP -> H+ + Shikimate 5-phosphate + ADP  (cytoplasm)
   Genes: aroK [b3390] or aroL [b0388]

6. 3-phosphoshikimate 1-carboxyvinyltransferase, EC 2.5.1.19
   Shikimate 5-phosphate + Phosphoenolpyruvate <-> 5-O-(1-Carboxyvinyl)-3-phosphoshikimate + Phosphate  (cytoplasm)
   Genes: aroA [b0908]

7. chorismate synthase, EC 4.2.3.5
   5-O-(1-Carboxyvinyl)-3-phosphoshikimate -> chorismate + Phosphate  (cytoplasm)
   Genes: aroC [b2329]

8. anthranilate synthase, EC 4.1.3.27
   chorismate + L-Glutamine -> Anthranilate + H+ + Pyruvate + L-Glutamate  (cytoplasm)
   Genes: trpD [b1263] and trpE [b1264]

9. acetyl-CoA:anthranilate acetyltransferase, EC 2.3.1.118
   Anthranilate + Acetyl-CoA -> CoA + N-Acetylanthranilate  (cytoplasm)
   Genes: nhoA [b1463]

10. anthranilate phosphoribosyltransferase, EC 2.4.2.18
   Anthranilate + 5-Phospho-alpha-D-ribose 1-diphosphate -> Diphosphate + N-(5-Phospho-D-ribosyl)anthranilate  (cytoplasm)
   Genes: trpD [b1263]

11. phosphoribosylanthranilate isomerase (irreversible), EC 5.3.1.24
   N-(5-Phospho-D-ribosyl)anthranilate -> 1-(2-Carboxyphenylamino)-1-deoxy-D-ribulose 5-phosphate  (cytoplasm)
   Genes: trpC [b1262]

12. indole-3-glycerol-phosphate synthase, EC 4.1.1.48
   H+ + 1-(2-Carboxyphenylamino)-1-deoxy-D-ribulose 5-phosphate -> C'-(3-Indolyl)-glycerol 3-phosphate + H2O + CO2  (cytoplasm)
   Genes: trpC [b1262]

13. tryptophan synthase (indoleglycerol phosphate), EC 4.2.1.20
   C'-(3-Indolyl)-glycerol 3-phosphate + L-Serine -> Glyceraldehyde 3-phosphate + H2O + L-Tryptophan  (cytoplasm)
   Genes: trpA [b1260] and trpB [b1261]

14. Tryptophanase (L-tryptophan), EC 4.1.99.1
   H2O + L-Tryptophan <-> Pyruvate + Ammonium + Indole  (cytoplasm)
   Genes: tnaA [b3708]

15. tryptophan synthase (indole), EC 4.2.1.20
   L-Serine + Indole -> H2O + L-Tryptophan  (cytoplasm)
   Genes: trpA [b1260] and trpB [b1261]

16. tryptophan synthase (indoleglycerol phosphate), EC 4.2.1.20
   C'-(3-Indolyl)-glycerol 3-phosphate -> Glyceraldehyde 3-phosphate + Indole  (cytoplasm)
   Genes: trpA [b1260] and trpB [b1261]

17. phenylalanine transaminase, EC 2.6.1.58
   L-Phenylalanine + 2-Oxoglutarate <-> Phenylpyruvate + L-Glutamate  (cytoplasm)
   Genes: (tyrB [b4054] or aspC [b0928]) or ilvE [b3770]

18. tyrosine transaminase, EC 2.6.1.5
   L-Tyrosine + 2-Oxoglutarate <-> 3-(4-Hydroxyphenyl)pyruvate + L-Glutamate  (cytoplasm)
   Genes: tyrB [b4054] or aspC [b0928]

19. chorismate mutase, EC 5.4.99.5
   chorismate -> Prephenate  (cytoplasm)
   Genes: pheA [b2599] or tyrA [b2600]

20. prephenate dehydratase, EC 4.2.1.51
   H+ + Prephenate -> H2O + CO2 + Phenylpyruvate  (cytoplasm)
   Genes: pheA [b2599]

21. prephenate dehydrogenase, EC 1.3.1.12
   NAD+ + Prephenate -> 3-(4-Hydroxyphenyl)pyruvate + NADH + CO2  (cytoplasm)
   Genes: tyrA [b2600]

22. 3-deoxy-D-arabino-heptulosonate 7-phosphate synthetase, EC 4.1.2.15
   D-Erythrose 4-phosphate + H2O + Phosphoenolpyruvate -> 2-Dehydro-3-deoxy-D-arabino-heptonate 7-phosphate + Phosphate  (cytoplasm)
   Genes: (aroF [b2601] or aroG [b0754]) or aroH [b1704]

23. 3-dehydroquinate synthase, EC 4.2.3.4
   2-Dehydro-3-deoxy-D-arabino-heptonate 7-phosphate -> 3-Dehydroquinate + Phosphate  (cytoplasm)
   Genes: aroB [b3389]

Genes: trpD, trpE, trpC, nhoA, aroC, pheA, tyrA, aphA, aroD, ydiB, tnaA, trpA, trpB, aroB, aroE, aroK, aroL, aroA, aroF, aroG, aroH, tyrB, aspC, ilvE

Subsystem: Tyrosine, Tryptophan, and Phenylalanine Metabolism